Gut microbiome atlas model msp_0646: Inositol phosphate metabolism
Organism: [Bacteroides] sp. 43 108 (metagenomic species pangenome msp_0646)
5 reactions.
The model file names no subsystems; reactions are grouped by the subsystem or pathway that their identifiers have in BiGG, VMH, KEGG or MetaCyc, so a group may be only a fragment of its pathway.

1. myo-Inositol 4-phosphate phosphahydrolase, EC 3.1.3.25
   H2O + Inositol 4-phosphate -> Phosphate + H+ + L-Inositol  (cytosol)

2. myo-Inositol-hexakisphosphate 3-phosphohydrolase, EC 3.1.3.8, 3.1.3.62
   H2O + Phytate -> Phosphate + H+ + Inositol 1,2,4,5,6-pentakisphosphate  (cytosol)

3. 1-Phosphatidyl-D-myo-inositol inositolphosphohydrolase, EC 3.1.4.3, 4.6.1.13
   H2O + 1-Phosphatidyl-myo-inositol -> Inositol 1-phosphate + 1,2-Diacyl-sn-glycerol  (cytosol)

4. myo-Inositol 1-phosphate phosphahydrolase, EC 3.1.3.25
   H2O + Inositol 1-phosphate -> Phosphate + H+ + L-Inositol  (cytosol)

5. ATP:1-Phosphatidyl-1D-myo-inositol 4-phosphotransferase, EC 2.7.1.67
   ATP + 1-Phosphatidyl-myo-inositol -> ADP + Phosphatidylinositol 4-phosphate  (cytosol)